One subsystem of AGORA2 Helicobacter pylori Hp P 3b, a genome-scale metabolic model of Helicobacter pylori Hp P 3b, version 2.01: 11 reactions and 10 genes.
Reactions are grouped by the subsystem they have in other AGORA2 strains.

- apoprotein + CoA => acyl carrier protein + H+ + adenosine 3,5-bismonophosphate(4-) in the cytoplasm. acyl-carrier protein synthase (EC 2.7.8.7), encoded by AYS51_RS04305. MetaNetX MNXR81542.
- 3-methyl-2-oxobutanoate + H2O + 5,10-Methylenetetrahydrofolate => 2-Dehydropantoate + 5,6,7,8-Tetrahydrofolate in the cytoplasm. 3-methyl-2-oxobutanoate hydroxymethyltransferase (EC 2.1.2.11), encoded by 992100.3.401.peg. MetaNetX MNXR3626.
- 2-Dehydropantoate + H+ + NADPH <=> NADP+ + (R)-Pantoate in the cytoplasm. 2 dehydropantoate 2 reductase (EC 1.1.1.169), encoded by AYS51_RS01620 or WP_001207549.1. MetaNetX MNXR1788.
- beta-alanine + ATP + (R)-Pantoate => AMP + H+ + (R)-Pantothenate + Diphosphate in the cytoplasm. pantothenate synthase (EC 6.3.2.1), encoded by 992100.3.1635.peg. MetaNetX MNXR4088.
- ATP + (R)-Pantothenate => D-4-Phosphopantothenate + ADP + H+ in the cytoplasm. Pantothenate Kinase (EC 2.7.1.33), encoded by 992100.3.950_9.peg. Rhea 16376; KEGG R03018; MetaNetX MNXR103050.
- D-4-Phosphopantothenate + ATP + L-cysteine => N-((R)-4-Phosphopantothenoyl)-L-cysteine + AMP + H+ + Diphosphate in the cytoplasm. Phosphopantothenate-Cysteine Ligase (EC 6.3.2.-, 6.3.2.5), encoded by AYS51_RS04475. Rhea 25159; KEGG R04230; MetaNetX MNXR103120.
- N-((R)-4-Phosphopantothenoyl)-L-cysteine + H+ => CO2 + Pantetheine 4-phosphate in the cytoplasm. Phosphopantothenoylcysteine Decarboxylase (EC 4.1.1.36), encoded by 992100.3.928.peg. Rhea 16796; KEGG R03269; MetaNetX MNXR103098.
- ATP + H+ + Pantetheine 4-phosphate => Dephospho-CoA + Diphosphate in the cytoplasm. Phosphopantetheine Adenylyltransferase (Ec 2.7.7.3), encoded by 992100.3.1483_15.peg. MetaNetX MNXR4514.
- ATP + Dephospho-CoA => ADP + CoA + H+ in the cytoplasm. Dephospho Coenzyme A Kinase (EC 2.7.1.24), encoded by 992100.3.918_12.peg. Rhea 18248; KEGG R00130; MetaNetX MNXR97762.
- ATP + pantetheine <=> ADP + H+ + Pantetheine 4-phosphate in the cytoplasm. ATP:Pantothenate 4-Phosphotransferase (EC 2.7.1.33), encoded by 992100.3.950_9.peg. MetaNetX MNXR5843.
- D-4-Phosphopantothenate + CTP + L-cysteine => N-((R)-4-Phosphopantothenoyl)-L-cysteine + CMP + H+ + Diphosphate in the cytoplasm. (R)-4-Phosphopantothenate:L-Cysteine Ligase Ec:6.3.2.5, encoded by 992100.3.928.peg. MetaNetX MNXR4400.

Genes: AYS51_RS04305, 992100.3.918_12.peg, AYS51_RS01620, WP_001207549.1, 992100.3.401.peg, 992100.3.1635.peg, 992100.3.950_9.peg, 992100.3.928.peg, AYS51_RS04475, 992100.3.1483_15.peg

Subsystem: CoA synthesis